One subsystem of AGORA2 Escherichia coli P0305260 12, a genome-scale metabolic model of Escherichia coli P0305260 12, version 2.01: 1144 reactions (part 4 of 5).

685. beta-glucuronidase reaction product export Isosorbide 5-Mononitrate, periplasmatic
   Isosorbide 5-Mononitrate [cytosol] → Isosorbide 5-Mononitrate [periplasm]

686. Isosorbide 5-Mononitrate  diffusion extracellular to periplasm
   Isosorbide 5-Mononitrate [extracellular space] ⇌ Isosorbide 5-Mononitrate [periplasm]

687. Ketoprofen Glucuronide diffusion extracellular to periplasm
   Ketoprofen Glucuronide [extracellular space] ⇌ Ketoprofen Glucuronide [periplasm]

688. Glucuronate transport in via proton symport Ketoprofen Glucuronide, periplasmatic
   H+ [periplasm] + Ketoprofen Glucuronide [periplasm] → H+ [cytosol] + Ketoprofen Glucuronide [cytosol]

689. beta-glucuronidase reaction product export Ketoprofen (2-(3-Benzoylphenyl)Propionic Acid), periplasmatic
   Ketoprofen (2-(3-Benzoylphenyl)Propionic Acid) [cytosol] → Ketoprofen (2-(3-Benzoylphenyl)Propionic Acid) [periplasm]

690. Ketoprofen (2-(3-Benzoylphenyl)Propionic Acid) diffusion extracellular to periplasm
   Ketoprofen (2-(3-Benzoylphenyl)Propionic Acid) [extracellular space] ⇌ Ketoprofen (2-(3-Benzoylphenyl)Propionic Acid) [periplasm]

691. potassium diffusion extracellular to periplasm
   potassium [extracellular space] ⇌ potassium [periplasm]

692. potassium transport via uniport reversible (facilitated diffusion), periplasmatic
   potassium [periplasm] ⇌ potassium [cytosol]

693. potassium proton antiporter irreversible, periplasmatic
   H+ [periplasm] + potassium [cytosol] → H+ [cytosol] + potassium [periplasm]

694. Lactulose diffusion extracellular to periplasm
   Lactulose [extracellular space] ⇌ Lactulose [periplasm]

695. Lactulose transport via proton symport, periplasmatic
   H+ [periplasm] + Lactulose [periplasm] ⇌ H+ [cytosol] + Lactulose [cytosol]

696. D-lactate diffusion extracellular to periplasm
   D-lactate [extracellular space] ⇌ D-lactate [periplasm]

697. D-Lactate Transport via Proton Symport, periplasmatic
   H+ [periplasm] + D-lactate [periplasm] ⇌ H+ [cytosol] + D-lactate [cytosol]

698. L-lactate diffusion extracellular to periplasm
   L-lactate [extracellular space] ⇌ L-lactate [periplasm]

699. L-Lactate Reversible Transport via Proton Symport, periplasmatic
   H+ [periplasm] + L-lactate [periplasm] ⇌ H+ [cytosol] + L-lactate [cytosol]

700. Lactose diffusion extracellular to periplasm
   Lactose [extracellular space] ⇌ Lactose [periplasm]

701. lactose transport via ABC system (import), periplasmatic
   ATP [cytosol] + H2O [cytosol] + Lactose [periplasm] → ADP [cytosol] + H+ [cytosol] + Lactose [cytosol] + phosphate [cytosol]

702. Lactose transport via proton symport, periplasmatic
   H+ [periplasm] + Lactose [periplasm] ⇌ H+ [cytosol] + Lactose [cytosol]

703. L-cysteate(1-) diffusion extracellular to periplasm
   L-cysteate(1-) [extracellular space] ⇌ L-cysteate(1-) [periplasm]

704. L-cysteate transport via ABC system, periplasmatic
   L-cysteate(1-) [periplasm] + ATP [cytosol] + H2O [cytosol] → L-cysteate(1-) [cytosol] + ADP [cytosol] + H+ [cytosol] + phosphate [cytosol]

705. L-leucine diffusion extracellular to periplasm
   L-leucine [extracellular space] ⇌ L-leucine [periplasm]

706. L-leucine transport via ABC system, periplasmatic
   ATP [cytosol] + H2O [cytosol] + L-leucine [periplasm] → ADP [cytosol] + H+ [cytosol] + L-leucine [cytosol] + phosphate [cytosol]

707. L-leucine reversible transport via proton symport, periplasmatic
   H+ [periplasm] + L-leucine [periplasm] ⇌ H+ [cytosol] + L-leucine [cytosol]

708. beta-glucuronidase reaction product export Losartan-E3174/ losartan-M6, periplasmatic
   Losartan-E3174/ losartan-M6 [cytosol] → Losartan-E3174/ losartan-M6 [periplasm]

709. Losartan-E3174/ losartan-M6 diffusion extracellular to periplasm
   Losartan-E3174/ losartan-M6 [extracellular space] ⇌ Losartan-E3174/ losartan-M6 [periplasm]

710. Losartan-N1-glucuronide diffusion extracellular to periplasm
   Losartan-N1-glucuronide [extracellular space] ⇌ Losartan-N1-glucuronide [periplasm]

711. Glucuronate transport in via proton symport Losartan-N1-glucuronide, periplasmatic
   H+ [periplasm] + Losartan-N1-glucuronide [periplasm] → H+ [cytosol] + Losartan-N1-glucuronide [cytosol]

712. Losartan-M4 (glucuronide derivative) diffusion extracellular to periplasm
   Losartan-M4 (glucuronide derivative) [extracellular space] ⇌ Losartan-M4 (glucuronide derivative) [periplasm]

713. Glucuronate transport in via proton symport Losartan-M4 (glucuronide derivative), periplasmatic
   H+ [periplasm] + Losartan-M4 (glucuronide derivative) [periplasm] → H+ [cytosol] + Losartan-M4 (glucuronide derivative) [cytosol]

714. Losartan-N2-glucuronide / Losartan-M7 diffusion extracellular to periplasm
   Losartan-N2-glucuronide / Losartan-M7 [extracellular space] ⇌ Losartan-N2-glucuronide / Losartan-M7 [periplasm]

715. Glucuronate transport in via proton symport Losartan-N2-glucuronide / Losartan-M7, periplasmatic
   H+ [periplasm] + Losartan-N2-glucuronide / Losartan-M7 [periplasm] → H+ [cytosol] + Losartan-N2-glucuronide / Losartan-M7 [cytosol]

716. beta-glucuronidase reaction product export Losartan, periplasmatic
   Losartan [cytosol] → Losartan [periplasm]

717. Losartan diffusion extracellular to periplasm
   Losartan [extracellular space] ⇌ Losartan [periplasm]

718. Maltohexaose diffusion extracellular to periplasm
   Maltohexaose [extracellular space] ⇌ Maltohexaose [periplasm]

719. maltohexaose transport via ABC system, periplasmatic
   ATP [cytosol] + H2O [cytosol] + Maltohexaose [periplasm] → ADP [cytosol] + H+ [cytosol] + Maltohexaose [cytosol] + phosphate [cytosol]

720. maltotriose diffusion extracellular to periplasm
   maltotriose [extracellular space] ⇌ maltotriose [periplasm]

721. Maltotriose transport via ABC system, periplasmatic, EC 3.6.3
   ATP [cytosol] + H2O [cytosol] + maltotriose [periplasm] → ADP [cytosol] + H+ [cytosol] + maltotriose [cytosol] + phosphate [cytosol]

722. Maltose diffusion extracellular to periplasm
   Maltose [extracellular space] ⇌ Maltose [periplasm]

723. maltose transport via ABC system, periplasmatic, EC 3.6.3.19
   ATP [cytosol] + H2O [cytosol] + Maltose [periplasm] → ADP [cytosol] + H+ [cytosol] + Maltose [cytosol] + phosphate [cytosol]

724. maltose transport via PEP:Pyr PTS, periplasmatic
   Maltose [periplasm] + Phosphoenolpyruvate [cytosol] → Maltose 6-phosphate [cytosol] + Pyruvate [cytosol]

725. (S)-malate(2-) diffusion extracellular to periplasm
   L-malate [extracellular space] ⇌ L-malate [periplasm]

726. Malate transport via proton symport (2 H), periplasmatic
   2 H+ [periplasm] + L-malate [periplasm] → 2 H+ [cytosol] + L-malate [cytosol]

727. D-Mannose 6-phosphate diffusion extracellular to periplasm
   D-Mannose 6-phosphate [extracellular space] ⇌ D-Mannose 6-phosphate [periplasm]

728. Mannose-6-phosphate transport via phosphate antiport, periplasmatic
   D-Mannose 6-phosphate [periplasm] + 2 phosphate [cytosol] → D-Mannose 6-phosphate [cytosol] + 2 phosphate [periplasm]

729. mannotriose (beta-1,4) diffusion extracellular to periplasm
   mannotriose (beta-1,4) [extracellular space] ⇌ mannotriose (beta-1,4) [periplasm]

730. mannotriose transport via ABC transporter, periplasmatic
   ATP [cytosol] + H2O [cytosol] + mannotriose (beta-1,4) [periplasm] → ADP [cytosol] + H+ [cytosol] + mannotriose (beta-1,4) [cytosol] + phosphate [cytosol]

731. D-Mannose diffusion extracellular to periplasm
   D-Mannose [extracellular space] ⇌ D-Mannose [periplasm]

732. mannose transport via ABC transporter, periplasmatic
   ATP [cytosol] + H2O [cytosol] + D-Mannose [periplasm] → ADP [cytosol] + H+ [cytosol] + D-Mannose [cytosol] + phosphate [cytosol]

733. D-mannose transport via PEP:Pyr PTS, periplasmatic
   D-Mannose [periplasm] + Phosphoenolpyruvate [cytosol] → D-Mannose 6-phosphate [cytosol] + Pyruvate [cytosol]

734. Midazolam-Glucuronide diffusion extracellular to periplasm
   Midazolam-Glucuronide [extracellular space] ⇌ Midazolam-Glucuronide [periplasm]

735. Glucuronate transport in via proton symport Midazolam-glucuronide, periplasmatic
   H+ [periplasm] + Midazolam-Glucuronide [periplasm] → H+ [cytosol] + Midazolam-Glucuronide [cytosol]

736. Midazolam Glucuronide diffusion extracellular to periplasm
   Midazolam Glucuronide [extracellular space] ⇌ Midazolam Glucuronide [periplasm]

737. Glucuronate transport in via proton symport Midazolam Glucuronide, periplasmatic
   H+ [periplasm] + Midazolam Glucuronide [periplasm] → H+ [cytosol] + Midazolam Glucuronide [cytosol]

738. beta-glucuronidase reaction product export Midazolam, periplasmatic
   Midazolam [cytosol] → Midazolam [periplasm]

739. Midazolam diffusion extracellular to periplasm
   Midazolam [extracellular space] ⇌ Midazolam [periplasm]

740. Melibiose diffusion extracellular to periplasm
   Melibiose [extracellular space] ⇌ Melibiose [periplasm]

741. Melibiose transport in via symport, reversible, periplasmatic
   H+ [periplasm] + Melibiose [periplasm] ⇌ H+ [cytosol] + Melibiose [cytosol]

742. methanol diffusion extracellular to periplasm
   methanol [extracellular space] ⇌ methanol [periplasm]

743. Methanol Diffusion, periplasmatic
   methanol [periplasm] ⇌ methanol [cytosol]

744. L-methionyl-L-alanine diffusion extracellular to periplasm
   L-methionyl-L-alanine [extracellular space] ⇌ L-methionyl-L-alanine [periplasm]

745. L-methionyl-L-alanine transport via ABC system, periplasmatic
   ATP [cytosol] + H2O [cytosol] + L-methionyl-L-alanine [periplasm] → ADP [cytosol] + H+ [cytosol] + L-methionyl-L-alanine [cytosol] + phosphate [cytosol]

746. L-methionine-R-sulfoxide diffusion extracellular to periplasm
   L-methionine-R-sulfoxide [extracellular space] ⇌ L-methionine-R-sulfoxide [periplasm]

747. L-methionine R-oxide transport via ABC system, periplasmatic
   ATP [cytosol] + H2O [cytosol] + L-methionine-R-sulfoxide [periplasm] → ADP [cytosol] + H+ [cytosol] + L-methionine-R-sulfoxide [cytosol] + phosphate [cytosol]

748. L-Methionine Sulfoxide diffusion extracellular to periplasm
   L-Methionine Sulfoxide [extracellular space] ⇌ L-Methionine Sulfoxide [periplasm]

749. L-methionine S-oxide transport via ABC system, periplasmatic
   ATP [cytosol] + H2O [cytosol] + L-Methionine Sulfoxide [periplasm] → ADP [cytosol] + H+ [cytosol] + L-Methionine Sulfoxide [cytosol] + phosphate [cytosol]

750. D-Methionine diffusion extracellular to periplasm
   D-Methionine [extracellular space] ⇌ D-Methionine [periplasm]

751. D-methionine transport via ABC system, periplasmatic
   ATP [cytosol] + H2O [cytosol] + D-Methionine [periplasm] → ADP [cytosol] + H+ [cytosol] + D-Methionine [cytosol] + phosphate [cytosol]

752. L-methionine diffusion extracellular to periplasm
   L-methionine [extracellular space] ⇌ L-methionine [periplasm]

753. L-methionine transport via ABC system, periplasmatic
   ATP [cytosol] + H2O [cytosol] + L-methionine [periplasm] → ADP [cytosol] + H+ [cytosol] + L-methionine [cytosol] + phosphate [cytosol]

754. magnesium diffusion extracellular to periplasm
   magnesium [extracellular space] ⇌ magnesium [periplasm]

755. magnesium transport via ABC system, periplasmatic
   ATP [cytosol] + H2O [cytosol] + magnesium [periplasm] → ADP [cytosol] + H+ [cytosol] + magnesium [cytosol] + phosphate [cytosol]

756. magnesium transport in/out via permease (no H+), periplasmatic
   magnesium [cytosol] ⇌ magnesium [periplasm]

757. Misonidazole Glucuronide diffusion extracellular to periplasm
   Misonidazole Glucuronide [extracellular space] ⇌ Misonidazole Glucuronide [periplasm]

758. Glucuronate transport in via proton symport Misonidazole Glucuronide, periplasmatic
   H+ [periplasm] + Misonidazole Glucuronide [periplasm] → H+ [cytosol] + Misonidazole Glucuronide [cytosol]

759. beta-glucuronidase reaction product export Misonidazole, periplasmatic
   Misonidazole [cytosol] → Misonidazole [periplasm]

760. Misonidazole diffusion extracellular to periplasm
   Misonidazole [extracellular space] ⇌ Misonidazole [periplasm]

761. Menaquinone Secretion/ Uptake (Menaquinone 8), periplasmatic
   Menaquinone 8 [cytosol] ⇌ Menaquinone 8 [periplasm]

762. Menaquinone 8 diffusion extracellular to periplasm
   Menaquinone 8 [extracellular space] ⇌ Menaquinone 8 [periplasm]

763. Mn2+ diffusion extracellular to periplasm
   Mn2+ [extracellular space] ⇌ Mn2+ [periplasm]

764. manganese transport in via proton symport, periplasmatic
   H+ [periplasm] + Mn2+ [periplasm] → H+ [cytosol] + Mn2+ [cytosol]

765. D-Mannitol diffusion extracellular to periplasm
   D-Mannitol [extracellular space] ⇌ D-Mannitol [periplasm]

766. mannitol transport via PEP:Pyr PTS, periplasmatic
   D-Mannitol [periplasm] + Phosphoenolpyruvate [cytosol] → D-Mannitol 1-phosphate [cytosol] + Pyruvate [cytosol]

767. 3-(n-Morpholino)Propanesulfonic Acid diffusion extracellular to periplasm
   3-(n-Morpholino)Propanesulfonic Acid [extracellular space] ⇌ 3-(n-Morpholino)Propanesulfonic Acid [periplasm]

768. MOPS transport via ABC system, periplasmatic
   ATP [cytosol] + H2O [cytosol] + 3-(n-Morpholino)Propanesulfonic Acid [periplasm] → ADP [cytosol] + H+ [cytosol] + 3-(n-Morpholino)Propanesulfonic Acid [cytosol] + phosphate [cytosol]

769. Menaquinone 7 secretion, periplasmatic
   Menaquinone 7 [cytosol] → Menaquinone 7 [periplasm]

770. Menaquinone 7 diffusion extracellular to periplasm
   Menaquinone 7 [extracellular space] ⇌ Menaquinone 7 [periplasm]

771. Morphine 3-Glucuronide diffusion extracellular to periplasm
   Morphine 3-Glucuronide [extracellular space] ⇌ Morphine 3-Glucuronide [periplasm]

772. Glucuronate transport in via proton symport Morphine 3-Glucuronide, periplasmatic
   H+ [periplasm] + Morphine 3-Glucuronide [periplasm] → H+ [cytosol] + Morphine 3-Glucuronide [cytosol]

773. Morphine 6-Glucuronide diffusion extracellular to periplasm
   Morphine 6-Glucuronide [extracellular space] ⇌ Morphine 6-Glucuronide [periplasm]

774. Glucuronate transport in via proton symport Morphine 6-Glucuronide, periplasmatic
   H+ [periplasm] + Morphine 6-Glucuronide [periplasm] → H+ [cytosol] + Morphine 6-Glucuronide [cytosol]

775. beta-glucuronidase reaction product export Morphine, periplasmatic
   Morphine [cytosol] → Morphine [periplasm]

776. Morphine diffusion extracellular to periplasm
   Morphine [extracellular space] ⇌ Morphine [periplasm]

777. methanesulfonate diffusion extracellular to periplasm
   methanesulfonate [extracellular space] ⇌ methanesulfonate [periplasm]

778. methanesulfonate transport via ABC system (periplasm), periplasmatic
   ATP [cytosol] + H2O [cytosol] + methanesulfonate [periplasm] → ADP [cytosol] + H+ [cytosol] + methanesulfonate [cytosol] + phosphate [cytosol]

779. Transport of Thf, Extracellular , periplasmatic
   5-Methyltetrahydrofolate [cytosol] → 5-Methyltetrahydrofolate [periplasm]

780. Metronidazole Beta-D-Glucuronide diffusion extracellular to periplasm
   Metronidazole Beta-D-Glucuronide [extracellular space] ⇌ Metronidazole Beta-D-Glucuronide [periplasm]

781. Glucuronate transport in via proton symport Metronidazole Beta-D-Glucuronide, periplasmatic
   H+ [periplasm] + Metronidazole Beta-D-Glucuronide [periplasm] → H+ [cytosol] + Metronidazole Beta-D-Glucuronide [cytosol]

782. beta-glucuronidase reaction product export Metronidazole, periplasmatic
   Metronidazole [cytosol] → Metronidazole [periplasm]

783. Metronidazole diffusion extracellular to periplasm
   Metronidazole [extracellular space] ⇌ Metronidazole [periplasm]

784. Sodium diffusion extracellular to periplasm
   Sodium [extracellular space] ⇌ Sodium [periplasm]

785. Nicotinic acid transport by proton symport reversible, periplasmatic
   H+ [cytosol] + Nicotinate [cytosol] ⇌ H+ [periplasm] + Nicotinate [periplasm]

786. Nicotinate diffusion extracellular to periplasm
   Nicotinate [extracellular space] ⇌ Nicotinate [periplasm]

787. Sodium Proton Antiporter (H:Na Is 1:1), periplasmatic
   H+ [periplasm] + Sodium [cytosol] ⇌ H+ [cytosol] + Sodium [periplasm]

788. Nicotinamide transport by proton symport reversible, periplasmatic
   H+ [cytosol] + Nicotinamide [cytosol] ⇌ H+ [periplasm] + Nicotinamide [periplasm]

789. Nicotinamide diffusion extracellular to periplasm
   Nicotinamide [extracellular space] ⇌ Nicotinamide [periplasm]

790. Nitrosochloramphenicol diffusion extracellular to periplasm
   Nitrosochloramphenicol [extracellular space] ⇌ Nitrosochloramphenicol [periplasm]

791. Transport of Ammonium ion, periplasmatic
   Ammonium [periplasm] ⇌ Ammonium [cytosol]

792. Ammonium diffusion extracellular to periplasm
   Ammonium [extracellular space] ⇌ Ammonium [periplasm]

793. NMN diffusion extracellular to periplasm
   NMN [extracellular space] ⇌ NMN [periplasm]

794. NMN permease, periplasmatic
   NMN [periplasm] → NMN [cytosol]

795. Nitrite diffusion extracellular to periplasm
   Nitrite [extracellular space] ⇌ Nitrite [periplasm]

796. nitrite transport in via proton symport, irreversible, periplasmatic
   H+ [periplasm] + Nitrite [periplasm] → H+ [cytosol] + Nitrite [cytosol]

797. nitrate transport in via nitrite antiport, periplasmatic
   Nitrite [cytosol] + Nitrate [periplasm] → Nitrite [periplasm] + Nitrate [cytosol]

798. Nitrate diffusion extracellular to periplasm
   Nitrate [extracellular space] ⇌ Nitrate [periplasm]

799. nitrate transport via ABC system, periplasmatic, EC 3.6.3.26
   ATP [cytosol] + H2O [cytosol] + Nitrate [periplasm] → ADP [cytosol] + H+ [cytosol] + Nitrate [cytosol] + phosphate [cytosol]

800. Nisoldipine (M5) Glucuronide diffusion extracellular to periplasm
   Nisoldipine (M5) Glucuronide [extracellular space] ⇌ Nisoldipine (M5) Glucuronide [periplasm]

801. Glucuronate transport in via proton symport Nisoldipine (M5) Glucuronide, periplasmatic
   H+ [periplasm] + Nisoldipine (M5) Glucuronide [periplasm] → H+ [cytosol] + Nisoldipine (M5) Glucuronide [cytosol]

802. beta-glucuronidase reaction product export Nisoldipine (M5), periplasmatic
   Nisoldipine (M5) [cytosol] → Nisoldipine (M5) [periplasm]

803. Nisoldipine (M5) diffusion extracellular to periplasm
   Nisoldipine (M5) [extracellular space] ⇌ Nisoldipine (M5) [periplasm]

804. Norverapamil Glucuronide diffusion extracellular to periplasm
   Norverapamil Glucuronide [extracellular space] ⇌ Norverapamil Glucuronide [periplasm]

805. Glucuronate transport in via proton symport Norverapamil Glucuronide, periplasmatic
   H+ [periplasm] + Norverapamil Glucuronide [periplasm] → H+ [cytosol] + Norverapamil Glucuronide [cytosol]

806. Norverapamil diffusion extracellular to periplasm
   Norverapamil [extracellular space] ⇌ Norverapamil [periplasm]

807. Nitrazepam, Benzalin, Neozepam diffusion extracellular to periplasm
   Nitrazepam, Benzalin, Neozepam [extracellular space] ⇌ Nitrazepam, Benzalin, Neozepam [periplasm]

808. N-Hydroxylated Phenacetin Glucuronide diffusion extracellular to periplasm
   N-Hydroxylated Phenacetin Glucuronide [extracellular space] ⇌ N-Hydroxylated Phenacetin Glucuronide [periplasm]

809. Glucuronate transport in via proton symport N-Hydroxylated Phenacetin Glucuronide, periplasmatic
   N-Hydroxylated Phenacetin Glucuronide [periplasm] + H+ [periplasm] → N-Hydroxylated Phenacetin Glucuronide [cytosol] + H+ [cytosol]

810. beta-glucuronidase reaction product export N-Hydroxylated Phenacetin, periplasmatic
   N-Hydroxylated Phenacetin [cytosol] → N-Hydroxylated Phenacetin [periplasm]

811. N-Hydroxylated Phenacetin diffusion extracellular to periplasm
   N-Hydroxylated Phenacetin [extracellular space] ⇌ N-Hydroxylated Phenacetin [periplasm]

812. O2 transport in via diffusion, periplasmatic
   O2 [periplasm] → O2 [cytosol]

813. O2 diffusion extracellular to periplasm
   O2 [extracellular space] ⇌ O2 [periplasm]

814. octadecanoate (n-C18:0) diffusion extracellular to periplasm
   octadecanoate (n-C18:0) [extracellular space] ⇌ octadecanoate (n-C18:0) [periplasm]

815. Octadecanoate transport via proton symport, periplasmatic
   H+ [periplasm] + octadecanoate (n-C18:0) [periplasm] → H+ [cytosol] + octadecanoate (n-C18:0) [cytosol]

816. O-Desmethylepigalantamine Glucuronide diffusion extracellular to periplasm
   O-Desmethylepigalantamine Glucuronide [extracellular space] ⇌ O-Desmethylepigalantamine Glucuronide [periplasm]

817. Glucuronate transport in via proton symport O-Desmethylepigalantamine Glucuronide, periplasmatic
   H+ [periplasm] + O-Desmethylepigalantamine Glucuronide [periplasm] → H+ [cytosol] + O-Desmethylepigalantamine Glucuronide [cytosol]

818. beta-glucuronidase reaction product export O-Desmethylepigalantamine, periplasmatic
   O-Desmethylepigalantamine [cytosol] → O-Desmethylepigalantamine [periplasm]

819. O-Desmethylepigalantamine diffusion extracellular to periplasm
   O-Desmethylepigalantamine [extracellular space] ⇌ O-Desmethylepigalantamine [periplasm]

820. O-Desmethylgalantamine Glucuronide diffusion extracellular to periplasm
   O-Desmethylgalantamine Glucuronide [extracellular space] ⇌ O-Desmethylgalantamine Glucuronide [periplasm]

821. Glucuronate transport in via proton symport O-Desmethylgalantamine Glucuronide, periplasmatic
   H+ [periplasm] + O-Desmethylgalantamine Glucuronide [periplasm] → H+ [cytosol] + O-Desmethylgalantamine Glucuronide [cytosol]

822. beta-glucuronidase reaction product export O-Desmethylgalantamine, periplasmatic
   O-Desmethylgalantamine [cytosol] → O-Desmethylgalantamine [periplasm]

823. O-Desmethylgalantamine diffusion extracellular to periplasm
   O-Desmethylgalantamine [extracellular space] ⇌ O-Desmethylgalantamine [periplasm]

824. Etravarine Monohydroxylated Glucuronide (M7) diffusion extracellular to periplasm
   Etravarine Monohydroxylated Glucuronide (M7) [extracellular space] ⇌ Etravarine Monohydroxylated Glucuronide (M7) [periplasm]

825. Glucuronate transport in via proton symport Etravarine Monohydroxylated Glucuronide (M7), periplasmatic
   H+ [periplasm] + Etravarine Monohydroxylated Glucuronide (M7) [periplasm] → H+ [cytosol] + Etravarine Monohydroxylated Glucuronide (M7) [cytosol]

826. beta-glucuronidase reaction product export Etravarine Monohydroxylated (M1  M2  M3), periplasmatic
   Etravarine Monohydroxylated (M1, M2, M3) [cytosol] → Etravarine Monohydroxylated (M1, M2, M3) [periplasm]

827. Etravarine Monohydroxylated (M1, M2, M3) diffusion extracellular to periplasm
   Etravarine Monohydroxylated (M1, M2, M3) [extracellular space] ⇌ Etravarine Monohydroxylated (M1, M2, M3) [periplasm]

828. Phenobarbital O-Glucuronide diffusion extracellular to periplasm
   Phenobarbital O-Glucuronide [extracellular space] ⇌ Phenobarbital O-Glucuronide [periplasm]

829. Glucuronate transport in via proton symport Phenobarbital O-Glucuronide, periplasmatic
   H+ [periplasm] + Phenobarbital O-Glucuronide [periplasm] → H+ [cytosol] + Phenobarbital O-Glucuronide [cytosol]

830. beta-glucuronidase reaction product export P-Hydroxyphenobarbital, periplasmatic
   P-Hydroxyphenobarbital [cytosol] → P-Hydroxyphenobarbital [periplasm]

831. P-Hydroxyphenobarbital diffusion extracellular to periplasm
   P-Hydroxyphenobarbital [extracellular space] ⇌ P-Hydroxyphenobarbital [periplasm]

832. phenylacetate diffusion extracellular to periplasm
   phenylacetate [extracellular space] ⇌ phenylacetate [periplasm]

833. phenylacetate transport in via proton symporter, periplasmatic
   H+ [periplasm] + phenylacetate [periplasm] ⇌ H+ [cytosol] + phenylacetate [cytosol]

834. Lead diffusion extracellular to periplasm
   Lead [extracellular space] ⇌ Lead [periplasm]

835. Lead (Pb+2) ABC transporter, periplasmatic
   ATP [cytosol] + H2O [cytosol] + Lead [cytosol] → ADP [cytosol] + H+ [cytosol] + Lead [periplasm] + phosphate [cytosol]

836. p-Cresol diffusion extracellular to periplasm
   p-Cresol [extracellular space] ⇌ p-Cresol [periplasm]

837. p-cresol transport via proton symport, periplasmatic
   H+ [periplasm] + p-Cresol [periplasm] ⇌ H+ [cytosol] + p-Cresol [cytosol]

838. Protoheme diffusion extracellular to periplasm
   Protoheme [extracellular space] ⇌ Protoheme [periplasm]

839. Heme transport via ABC system, periplasmatic
   ATP [cytosol] + H2O [cytosol] + Protoheme [periplasm] → ADP [cytosol] + H+ [cytosol] + Protoheme [cytosol] + phosphate [cytosol]

840. L-phenylalanine diffusion extracellular to periplasm
   L-phenylalanine [extracellular space] ⇌ L-phenylalanine [periplasm]

841. L-phenylalanine transport via proton symport, periplasmatic
   H+ [periplasm] + L-phenylalanine [periplasm] → H+ [cytosol] + L-phenylalanine [cytosol]

842. Transport of L-Phenylalanine  via Diffusion, periplasmatic
   L-phenylalanine [periplasm] ⇌ L-phenylalanine [cytosol]

843. 3-(3-Hydroxyphenyl)Propionate Glucuronide diffusion extracellular to periplasm
   3-(3-Hydroxyphenyl)Propionate Glucuronide [extracellular space] ⇌ 3-(3-Hydroxyphenyl)Propionate Glucuronide [periplasm]

844. Glucuronate transport in via proton symport 3-(3-Hydroxyphenyl)Propionate Glucuronide, periplasmatic
   H+ [periplasm] + 3-(3-Hydroxyphenyl)Propionate Glucuronide [periplasm] → H+ [cytosol] + 3-(3-Hydroxyphenyl)Propionate Glucuronide [cytosol]

845. beta-glucuronidase reaction product export 3-(3-hydroxyphenyl)propionate, periplasmatic
   p-hydroxyphenylpropionic acid [cytosol] → p-hydroxyphenylpropionic acid [periplasm]

846. p-hydroxyphenylpropionic acid diffusion extracellular to periplasm
   p-hydroxyphenylpropionic acid [extracellular space] ⇌ p-hydroxyphenylpropionic acid [periplasm]

847. Phenacetin Glucuronide diffusion extracellular to periplasm
   Phenacetin Glucuronide [extracellular space] ⇌ Phenacetin Glucuronide [periplasm]

848. Glucuronate transport in via proton symport Phenacetin Glucuronide, periplasmatic
   H+ [periplasm] + Phenacetin Glucuronide [periplasm] → H+ [cytosol] + Phenacetin Glucuronide [cytosol]

849. Pimelate diffusion extracellular to periplasm
   Pimelate [extracellular space] ⇌ Pimelate [periplasm]

850. pimelate transport via diffusion, reversible, periplasmatic
   Pimelate [periplasm] ⇌ Pimelate [cytosol]

851. phosphate transport via ABC system, periplasmatic
   ATP [cytosol] + H2O [cytosol] + phosphate [periplasm] → ADP [cytosol] + H+ [cytosol] + 2 phosphate [cytosol]

852. PIt6b irreversible, periplasmatic
   H+ [periplasm] + phosphate [periplasm] → H+ [cytosol] + phosphate [cytosol]

853. PIt7ir, periplasmatic
   3 Sodium [periplasm] + phosphate [periplasm] → 3 Sodium [cytosol] + phosphate [cytosol]

854. hydrogenphosphate diffusion extracellular to periplasm
   phosphate [extracellular space] ⇌ phosphate [periplasm]

855. (R)-Pantothenate diffusion extracellular to periplasm
   (R)-Pantothenate [extracellular space] ⇌ (R)-Pantothenate [periplasm]

856. Pantothenate sodium symporter, periplasmatic
   Sodium [periplasm] + (R)-Pantothenate [periplasm] → Sodium [cytosol] + (R)-Pantothenate [cytosol]

857. Propionate transport via proton symport reversible, periplasmatic
   H+ [cytosol] + Propionate [cytosol] ⇌ H+ [periplasm] + Propionate [periplasm]

858. propionate diffusion extracellular to periplasm
   Propionate [extracellular space] ⇌ Propionate [periplasm]

859. Diphosphate export via proton symport, periplasmatic
   H+ [cytosol] + Diphosphate [cytosol] → H+ [periplasm] + Diphosphate [periplasm]

860. Diphosphate diffusion extracellular to periplasm
   Diphosphate [extracellular space] ⇌ Diphosphate [periplasm]

861. Phenylpropanoate diffusion extracellular to periplasm
   Phenylpropanoate [extracellular space] ⇌ Phenylpropanoate [periplasm]

862. 3-phenylpropionate transport via proton symport, reversible, periplasmatic
   H+ [periplasm] + Phenylpropanoate [periplasm] ⇌ H+ [cytosol] + Phenylpropanoate [cytosol]

863. Probenecid Acyl Beta-D-Glucuronide diffusion extracellular to periplasm
   Probenecid Acyl Beta-D-Glucuronide [extracellular space] ⇌ Probenecid Acyl Beta-D-Glucuronide [periplasm]

864. Glucuronate transport in via proton symport Probenecid Acyl Beta-D-Glucuronide, periplasmatic
   H+ [periplasm] + Probenecid Acyl Beta-D-Glucuronide [periplasm] → H+ [cytosol] + Probenecid Acyl Beta-D-Glucuronide [cytosol]

865. beta-glucuronidase reaction product export Probenecid, periplasmatic
   Probenecid [cytosol] → Probenecid [periplasm]

866. Probenecid diffusion extracellular to periplasm
   Probenecid [extracellular space] ⇌ Probenecid [periplasm]

867. Prontosil Glucuronide diffusion extracellular to periplasm
   Prontosil Glucuronide [extracellular space] ⇌ Prontosil Glucuronide [periplasm]

868. Glucuronate transport in via proton symport Prontosil Glucuronide, periplasmatic
   H+ [periplasm] + Prontosil Glucuronide [periplasm] → H+ [cytosol] + Prontosil Glucuronide [cytosol]

869. beta-glucuronidase reaction product export Prontosil, periplasmatic
   Prontosil [cytosol] → Prontosil [periplasm]

870. Prontosil diffusion extracellular to periplasm
   Prontosil [extracellular space] ⇌ Prontosil [periplasm]

871. Propranolol Glucuronide diffusion extracellular to periplasm
   Propranolol Glucuronide [extracellular space] ⇌ Propranolol Glucuronide [periplasm]

872. Glucuronate transport in via proton symport Propranolol Glucuronide, periplasmatic
   H+ [periplasm] + Propranolol Glucuronide [periplasm] → H+ [cytosol] + Propranolol Glucuronide [cytosol]

873. beta-glucuronidase reaction product export Propranolol, periplasmatic
   Propranolol [cytosol] → Propranolol [periplasm]

874. Propranolol diffusion extracellular to periplasm
   Propranolol [extracellular space] ⇌ Propranolol [periplasm]

875. L-proline diffusion extracellular to periplasm
   L-proline [extracellular space] ⇌ L-proline [periplasm]

876. Transport of Proline via Pat4, periplasmatic
   L-proline [periplasm] ⇌ L-proline [cytosol]

877. L-proline transport via ABC system, periplasmatic
   ATP [cytosol] + H2O [cytosol] + L-proline [periplasm] → ADP [cytosol] + H+ [cytosol] + phosphate [cytosol] + L-proline [cytosol]

878. L proline transport in via proton symport, periplasmatic
   H+ [periplasm] + L-proline [periplasm] → H+ [cytosol] + L-proline [cytosol]

879. Na+/Proline-L Symporter, periplasmatic
   Sodium [periplasm] + L-proline [periplasm] → Sodium [cytosol] + L-proline [cytosol]

880. Paroxetine Mii Glucuronide diffusion extracellular to periplasm
   Paroxetine Mii Glucuronide [extracellular space] ⇌ Paroxetine Mii Glucuronide [periplasm]

881. Glucuronate transport in via proton symport Paroxetine Mii Glucuronide, periplasmatic
   H+ [periplasm] + Paroxetine Mii Glucuronide [periplasm] → H+ [cytosol] + Paroxetine Mii Glucuronide [cytosol]

882. beta-glucuronidase reaction product export Paroxetine Mii, periplasmatic
   Paroxetine Mii [cytosol] → Paroxetine Mii [periplasm]

883. Paroxetine Mii diffusion extracellular to periplasm
   Paroxetine Mii [extracellular space] ⇌ Paroxetine Mii [periplasm]

884. Paroxetine Mi Glucuronide diffusion extracellular to periplasm
   Paroxetine Mi Glucuronide [extracellular space] ⇌ Paroxetine Mi Glucuronide [periplasm]

885. Glucuronate transport in via proton symport Paroxetine Mi Glucuronide, periplasmatic
   H+ [periplasm] + Paroxetine Mi Glucuronide [periplasm] → H+ [cytosol] + Paroxetine Mi Glucuronide [cytosol]

886. beta-glucuronidase reaction product export Paroxetine Mi, periplasmatic
   Paroxetine Mi [cytosol] → Paroxetine Mi [periplasm]

887. Paroxetine Mi diffusion extracellular to periplasm
   Paroxetine Mi [extracellular space] ⇌ Paroxetine Mi [periplasm]

888. pitavastatin-glucuronide diffusion extracellular to periplasm
   pitavastatin-glucuronide [extracellular space] ⇌ pitavastatin-glucuronide [periplasm]

889. Glucuronate transport in via proton symport pitavastatin-glucuronide, periplasmatic
   H+ [periplasm] + pitavastatin-glucuronide [periplasm] → H+ [cytosol] + pitavastatin-glucuronide [cytosol]

890. beta-glucuronidase reaction product export pitavastatin, periplasmatic
   pitavastatin [cytosol] → pitavastatin [periplasm]

891. pitavastatin diffusion extracellular to periplasm
   pitavastatin [extracellular space] ⇌ pitavastatin [periplasm]

892. pravastatin glucuronide diffusion extracellular to periplasm
   pravastatin glucuronide [extracellular space] ⇌ pravastatin glucuronide [periplasm]

893. Glucuronate transport in via proton symport pravastatin glucuronide, periplasmatic
   H+ [periplasm] + pravastatin glucuronide [periplasm] → H+ [cytosol] + pravastatin glucuronide [cytosol]

894. beta-glucuronidase reaction product export pravastatin, periplasmatic
   pravastatin [cytosol] → pravastatin [periplasm]

895. pravastatin diffusion extracellular to periplasm
   pravastatin [extracellular space] ⇌ pravastatin [periplasm]

896. Pyridoxamine diffusion extracellular to periplasm
   Pyridoxamine [extracellular space] ⇌ Pyridoxamine [periplasm]

897. Pyridoxamine transport via ECF transporter, periplasmatic
   ATP [cytosol] + H2O [cytosol] + Pyridoxamine [periplasm] → ADP [cytosol] + H+ [cytosol] + phosphate [cytosol] + Pyridoxamine [cytosol]

898. Pyridoxine diffusion extracellular to periplasm
   Pyridoxine [extracellular space] ⇌ Pyridoxine [periplasm]

899. Pyridoxine transport via ECF transporter, periplasmatic
   ATP [cytosol] + H2O [cytosol] + Pyridoxine [periplasm] → ADP [cytosol] + H+ [cytosol] + phosphate [cytosol] + Pyridoxine [cytosol]

900. Pyridoxal diffusion extracellular to periplasm
   Pyridoxal [extracellular space] ⇌ Pyridoxal [periplasm]

901. Pyridoxal transport via ECF transporter, periplasmatic
   ATP [cytosol] + H2O [cytosol] + Pyridoxal [periplasm] → ADP [cytosol] + H+ [cytosol] + phosphate [cytosol] + Pyridoxal [cytosol]

902. Ubiquinone-8 diffusion extracellular to periplasm
   Ubiquinone-8 [extracellular space] ⇌ Ubiquinone-8 [periplasm]

903. Lactam N-Glucuronide Of R406 diffusion extracellular to periplasm
   Lactam N-Glucuronide Of R406 [extracellular space] ⇌ Lactam N-Glucuronide Of R406 [periplasm]

904. Glucuronate transport in via proton symport Lactam N-Glucuronide Of R406, periplasmatic
   H+ [periplasm] + Lactam N-Glucuronide Of R406 [periplasm] → H+ [cytosol] + Lactam N-Glucuronide Of R406 [cytosol]

905. beta-glucuronidase reaction product export R406, periplasmatic
   R406 [cytosol] → R406 [periplasm]

906. R406 diffusion extracellular to periplasm
   R406 [extracellular space] ⇌ R406 [periplasm]

907. Glucuronide R529 diffusion extracellular to periplasm
   Glucuronide R529 [extracellular space] ⇌ Glucuronide R529 [periplasm]

908. Glucuronate transport in via proton symport Glucuronide R529, periplasmatic
   H+ [periplasm] + Glucuronide R529 [periplasm] → H+ [cytosol] + Glucuronide R529 [cytosol]

909. beta-glucuronidase reaction product export R529, periplasmatic
   R529 [cytosol] → R529 [periplasm]

910. R529 diffusion extracellular to periplasm
   R529 [extracellular space] ⇌ R529 [periplasm]

911. R788 (Fostamatinib) diffusion extracellular to periplasm
   R788 (Fostamatinib) [extracellular space] ⇌ R788 (Fostamatinib) [periplasm]

912. regorafenib-N-?î?Ö-glucuronide diffusion extracellular to periplasm
   regorafenib-N-ß-glucuronide [extracellular space] ⇌ regorafenib-N-ß-glucuronide [periplasm]

913. Glucuronate transport in via proton symport regorafenib-glucuronide, periplasmatic
   H+ [periplasm] + regorafenib-N-ß-glucuronide [periplasm] → H+ [cytosol] + regorafenib-N-ß-glucuronide [cytosol]

914. beta-glucuronidase reaction product export regorafenib, periplasmatic
   Regorafenib [cytosol] → Regorafenib [periplasm]

915. Regorafenib diffusion extracellular to periplasm
   Regorafenib [extracellular space] ⇌ Regorafenib [periplasm]

916. Repaglinide Acyl-Beta-D-Glucuronide diffusion extracellular to periplasm
   Repaglinide Acyl-Beta-D-Glucuronide [extracellular space] ⇌ Repaglinide Acyl-Beta-D-Glucuronide [periplasm]

917. Glucuronate transport in via proton symport Repaglinide Acyl-Beta-D-Glucuronide, periplasmatic
   H+ [periplasm] + Repaglinide Acyl-Beta-D-Glucuronide [periplasm] → H+ [cytosol] + Repaglinide Acyl-Beta-D-Glucuronide [cytosol]

918. beta-glucuronidase reaction product export Repaglinide, periplasmatic
   Repaglinide [cytosol] → Repaglinide [periplasm]

919. Repaglinide diffusion extracellular to periplasm
   Repaglinide [extracellular space] ⇌ Repaglinide [periplasm]

920. Riboflavin diffusion extracellular to periplasm
   Riboflavin [extracellular space] ⇌ Riboflavin [periplasm]

921. riboflavin transport in via proton symport reversible, periplasmatic
   H+ [periplasm] + Riboflavin [periplasm] ⇌ H+ [cytosol] + Riboflavin [cytosol]

922. D-ribose diffusion extracellular to periplasm
   D-ribose [extracellular space] ⇌ D-ribose [periplasm]

923. D-ribose transport via ABC system, periplasmatic, EC 3.6.3.17
   ATP [cytosol] + H2O [cytosol] + D-ribose [periplasm] → ADP [cytosol] + H+ [cytosol] + phosphate [cytosol] + D-ribose [cytosol]

924. D-ribose transport out via ABC system, periplasmatic
   ATP [cytosol] + H2O [cytosol] + D-ribose [cytosol] → ADP [cytosol] + H+ [cytosol] + phosphate [cytosol] + D-ribose [periplasm]

925. L-Rhamnose diffusion extracellular to periplasm
   L-Rhamnose [extracellular space] ⇌ L-Rhamnose [periplasm]

926. L-rhamnose transport via proton symport, periplasmatic
   H+ [periplasm] + L-Rhamnose [periplasm] ⇌ H+ [cytosol] + L-Rhamnose [cytosol]

Subsystem: Transport, periplasmatic